A KEGG organism pathway
Organism: Enterobacter chuandaensis (Prokaryotes > Bacteria > Enterobacteria > Enterobacter)
The steps and any description are KEGG's general ones. This genome's genes are matched to them by orthology.
Only part of this genome's gene assignments is listed here. (part 2 of 2)

Reaction sequence 9 (genes listed for only part of it)
3. 5-Amino-6-(5'-phosphoribosylamino)uracil => 5-Amino-6-(5'-phospho-D-ribitylamino)uracil. 5-Amino-6-(5'-phospho-D-ribitylamino)uracil + NADP+ <=> 5-Amino-6-(5'-phosphoribosylamino)uracil + NADPH + H+ (R03458, EC 1.1.1.193). Catalysed by diaminohydroxyphosphoribosylaminopyrimidine deaminase / 5-amino-6-(5-phosphoribosylamino)uracil reductase: ribD.
4. 5-Amino-6-(5'-phospho-D-ribitylamino)uracil => 5-Amino-6-(1-D-ribitylamino)uracil. 5-Amino-6-(5'-phospho-D-ribitylamino)uracil + H2O <=> 5-Amino-6-(1-D-ribitylamino)uracil + Orthophosphate (R07280, EC 3.1.3.104). Catalysed by FMN hydrolase / 5-amino-6-(5-phospho-D-ribitylamino)uracil phosphatase: yigB (RQP59_22750).
5. New starting compound: D-Ribulose 5-phosphate => L-3,4-Dihydroxybutan-2-one 4-phosphate. D-Ribulose 5-phosphate <=> L-3,4-Dihydroxybutan-2-one 4-phosphate + Formate (R07281, EC 4.1.99.12). Catalysed by 3,4-dihydroxy 2-butanone 4-phosphate synthase: ribB (RQP59_19970).
6. 5-Amino-6-(1-D-ribitylamino)uracil + L-3,4-Dihydroxybutan-2-one 4-phosphate => 6,7-Dimethyl-8-(D-ribityl)lumazine. 5-Amino-6-(1-D-ribitylamino)uracil + L-3,4-Dihydroxybutan-2-one 4-phosphate <=> 6,7-Dimethyl-8-(D-ribityl)lumazine + 2 H2O + Orthophosphate (R04457, EC 2.5.1.78). Catalysed by 6,7-dimethyl-8-ribityllumazine synthase: ribE (RQP59_05215).
7. 6,7-Dimethyl-8-(D-ribityl)lumazine => Riboflavin. Reaction R00066.
8. Riboflavin => FMN. Reaction R00549.
9. FMN => FAD. Reaction R00161.

Reaction sequence 10
1. L-Glutamine => Carbamoyl phosphate. 2 ATP + L-Glutamine + HCO3- + H2O <=> 2 ADP + Orthophosphate + L-Glutamate + Carbamoyl phosphate (R00575, EC 6.3.5.5). Catalysed by carbamoyl-phosphate synthase large subunit: carB (RQP59_03885); carbamoyl-phosphate synthase small subunit: carA (RQP59_03880).
2. Carbamoyl phosphate => N-Carbamoyl-L-aspartate. Carbamoyl phosphate + L-Aspartate <=> Orthophosphate + N-Carbamoyl-L-aspartate (R01397, EC 2.1.3.2). Catalysed by aspartate carbamoyltransferase catalytic subunit: pyrB (RQP59_02875); aspartate carbamoyltransferase regulatory subunit: pyrI (RQP59_02870).
3. N-Carbamoyl-L-aspartate => (S)-Dihydroorotate. (S)-Dihydroorotate + H2O <=> N-Carbamoyl-L-aspartate (R01993, EC 3.5.2.3). Catalysed by dihydroorotase: RQP59_02775, pyrC (RQP59_08725).
4. (S)-Dihydroorotate => Orotate. (S)-Dihydroorotate + Quinone <=> Orotate + Hydroquinone (R01868, EC 1.3.5.2). Catalysed by dihydroorotate dehydrogenase: pyrD (RQP59_07960).
5. Orotate + 5-Phospho-alpha-D-ribose 1-diphosphate => Orotidine 5'-phosphate. Orotidine 5'-phosphate + Diphosphate <=> Orotate + 5-Phospho-alpha-D-ribose 1-diphosphate (R01870, EC 2.4.2.10). Catalysed by orotate phosphoribosyltransferase: pyrE (RQP59_00535).
6. Orotidine 5'-phosphate => UMP. Orotidine 5'-phosphate <=> UMP + CO2 (R00965, EC 4.1.1.23). Catalysed by orotidine-5'-phosphate decarboxylase: pyrF (RQP59_11815).

Reaction sequence 11
1. UMP <=> UDP. ATP + UMP <=> ADP + UDP (R00158, EC 2.7.4.22). Catalysed by uridylate kinase: pyrH (RQP59_04545).
2. UDP <=> UTP. ATP + UDP <=> ADP + UTP (R00156, EC 2.7.4.6). Catalysed by nucleoside-diphosphate kinase: ndk (RQP59_17580).
3. UTP => CTP. ATP + UTP + Ammonia <=> ADP + Orthophosphate + CTP (R00571, EC 6.3.4.2). Catalysed by CTP synthase: pyrG (RQP59_18750). Alternatively: ATP + UTP + L-Glutamine + H2O <=> ADP + Orthophosphate + CTP + L-Glutamate (R00573, EC 6.3.4.2). Catalysed by CTP synthase: pyrG.
4. CTP <=> CDP. ATP + CDP <=> ADP + CTP (R00570, EC 2.7.4.6). Catalysed by nucleoside-diphosphate kinase: ndk.

Reaction sequence 12
1. L-Aspartate => Iminoaspartate. L-Aspartate + Oxygen <=> Iminoaspartate + Hydrogen peroxide (R00481, EC 1.4.3.16). Catalysed by L-aspartate oxidase: nadB (RQP59_17825).
2. Iminoaspartate => Quinolinate. Quinolinate + 2 H2O + Orthophosphate <=> Iminoaspartate + Glycerone phosphate (R04292, EC 2.5.1.72). Catalysed by quinolinate synthase: nadA (RQP59_06815).
3. Quinolinate => Nicotinate D-ribonucleotide. Nicotinate D-ribonucleotide + Diphosphate + CO2 <=> Quinolinate + 5-Phospho-alpha-D-ribose 1-diphosphate (R03348, EC 2.4.2.19). Catalysed by nicotinate-nucleotide pyrophosphorylase (carboxylating): nadC (RQP59_04200).
4. Nicotinate D-ribonucleotide => Deamino-NAD+. ATP + Nicotinate D-ribonucleotide <=> Diphosphate + Deamino-NAD+ (R03005, EC 2.7.7.18). Catalysed by nicotinate-nucleotide adenylyltransferase: nadD (RQP59_06400).
5. Deamino-NAD+ => NAD+. ATP + Deamino-NAD+ + Ammonia <=> AMP + Diphosphate + NAD+ (R00189, EC 6.3.1.5). Catalysed by NAD+ synthase: nadE (RQP59_09345).

Reaction sequence 13
1. Pimeloyl-[acyl-carrier protein] => 8-Amino-7-oxononanoate. Pimeloyl-[acyl-carrier protein] + L-Alanine <=> 8-Amino-7-oxononanoate + Acyl-carrier protein + CO2 (R10124, EC 2.3.1.47). Catalysed by 8-amino-7-oxononanoate synthase: bioF (RQP59_06955).
2. New starting compound: Pimeloyl-CoA => 8-Amino-7-oxononanoate. Pimeloyl-CoA + L-Alanine <=> 8-Amino-7-oxononanoate + CoA + CO2 (R03210, EC 2.3.1.47). Catalysed by 8-amino-7-oxononanoate synthase: bioF.
3. 8-Amino-7-oxononanoate => 7,8-Diaminononanoate. S-Adenosyl-L-methionine + 8-Amino-7-oxononanoate <=> S-Adenosyl-4-methylthio-2-oxobutanoate + 7,8-Diaminononanoate (R03231, EC 2.6.1.62). Catalysed by adenosylmethionine---8-amino-7-oxononanoate aminotransferase: bioA (RQP59_06945).
4. 7,8-Diaminononanoate => Dethiobiotin. ATP + 7,8-Diaminononanoate + CO2 <=> ADP + Orthophosphate + Dethiobiotin (R03182, EC 6.3.3.3). Catalysed by dethiobiotin synthetase: bioD (RQP59_06965), bioD (RQP59_10310).
5. Dethiobiotin => Biotin. Dethiobiotin + Sulfur donor + 2 S-Adenosyl-L-methionine + 2 e- + 2 H+ <=> Biotin + 2 L-Methionine + 2 5'-Deoxyadenosine (R01078, EC 2.8.1.6). Catalysed by biotin synthase: bioB (RQP59_06950).

Reaction sequence 14 (genes listed for only part of it)
1. L-Valine <=> 3-Methyl-2-oxobutanoic acid. L-Valine + 2-Oxoglutarate <=> 3-Methyl-2-oxobutanoic acid + L-Glutamate (R01214, EC 2.6.1.42). Catalysed by branched-chain amino acid aminotransferase: ilvE (RQP59_22935).
2. 3-Methyl-2-oxobutanoic acid => 2-Dehydropantoate. 5,10-Methylenetetrahydrofolate + 3-Methyl-2-oxobutanoic acid + H2O <=> Tetrahydrofolate + 2-Dehydropantoate (R01226, EC 2.1.2.11). Catalysed by 3-methyl-2-oxobutanoate hydroxymethyltransferase: panB (RQP59_04380).
3. 2-Dehydropantoate => (R)-Pantoate. Reaction R02472.
4. New starting compound: L-Aspartate => beta-Alanine. L-Aspartate <=> beta-Alanine + CO2 (R00489, EC 4.1.1.11). Catalysed by aspartate 1-decarboxylase: panD (RQP59_04370).
5. (R)-Pantoate + beta-Alanine => Pantothenate. ATP + (R)-Pantoate + beta-Alanine <=> AMP + Diphosphate + Pantothenate (R02473, EC 6.3.2.1). Catalysed by pantoate--beta-alanine ligase: panC (RQP59_04375).

Reaction sequence 15
1. Octanoyl-[acp] => [Lipoyl-carrier protein E2]-N6-octanoyl-L-lysine. Octanoyl-[acp] + Lipoyl-carrier protein E2 <=> [Lipoyl-carrier protein E2]-N6-octanoyl-L-lysine + Acyl-carrier protein (R12427, EC 2.3.1.181). Catalysed by lipoyl(octanoyl) transferase: lipB (RQP59_06360).
2. [Lipoyl-carrier protein E2]-N6-octanoyl-L-lysine => Enzyme N6-(dihydrolipoyl)lysine. [Lipoyl-carrier protein E2]-N6-octanoyl-L-lysine + [Fe-S] cluster scaffold protein carrying a [4Fe-4S]2+ cluster + 2 S-Adenosyl-L-methionine + 2 Reduced [2Fe-2S] ferredoxin + 8 H+ <=> Enzyme N6-(dihydrolipoyl)lysine + [Fe-S] cluster scaffold protein + 2 Hydrogen sulfide + 4 Fe2+ + 2 L-Methionine + 2 5'-Deoxyadenosine + 2 Oxidized [2Fe-2S] ferredoxin (R12423, EC 2.8.1.8). Catalysed by lipoyl synthase: lipA (RQP59_06350).
3. From the substrate of step 1: Octanoyl-[acp] => [Glycine cleavage system H]-N6-octanoyl-L-lysine. Octanoyl-[acp] + Glycine cleavage system H <=> [Glycine cleavage system H]-N6-octanoyl-L-lysine + Acyl-carrier protein (R12428, EC 2.3.1.181). Catalysed by lipoyl(octanoyl) transferase: lipB.
4. [Glycine cleavage system H]-N6-octanoyl-L-lysine => Dihydrolipoylprotein. [Glycine cleavage system H]-N6-octanoyl-L-lysine + [Fe-S] cluster scaffold protein carrying a [4Fe-4S]2+ cluster + 2 S-Adenosyl-L-methionine + 2 Reduced [2Fe-2S] ferredoxin + 8 H+ <=> Dihydrolipoylprotein + [Fe-S] cluster scaffold protein + 2 Hydrogen sulfide + 4 Fe2+ + 2 L-Methionine + 2 5'-Deoxyadenosine + 2 Oxidized [2Fe-2S] ferredoxin (R12424, EC 2.8.1.8). Catalysed by lipoyl synthase: lipA.

Reaction sequence 16 (genes listed for only part of it)
1. IMP => N6-(1,2-Dicarboxyethyl)-AMP. Reaction R01135.
2. N6-(1,2-Dicarboxyethyl)-AMP => AMP. N6-(1,2-Dicarboxyethyl)-AMP <=> Fumarate + AMP (R01083, EC 4.3.2.2). Catalysed by adenylosuccinate lyase: purB (RQP59_09070).
3. AMP => ADP. ATP + AMP <=> 2 ADP (R00127, EC 2.7.4.3). Catalysed by adenylate kinase: adk (RQP59_05575).
4. ADP => ATP. ATP + NDP <=> ADP + Nucleoside triphosphate (R00331, EC 2.7.4.6). Catalysed by nucleoside-diphosphate kinase: ndk.

Reaction sequence 17 (genes listed for only part of it)
1. Pantothenate => D-4'-Phosphopantothenate. ATP + Pantothenate <=> ADP + D-4'-Phosphopantothenate (R03018, EC 2.7.1.33). Catalysed by type I pantothenate kinase: coaA (RQP59_01000).
2. D-4'-Phosphopantothenate => (R)-4'-Phosphopantothenoyl-L-cysteine. Reaction R04230 or R04231.
3. (R)-4'-Phosphopantothenoyl-L-cysteine => Pantetheine 4'-phosphate. Reaction R03269.
4. Pantetheine 4'-phosphate => Dephospho-CoA. ATP + Pantetheine 4'-phosphate <=> Diphosphate + Dephospho-CoA (R03035, EC 2.7.7.3). Catalysed by pantetheine-phosphate adenylyltransferase: coaD (RQP59_00575).
5. Dephospho-CoA => CoA. ATP + Dephospho-CoA <=> ADP + CoA (R00130, EC 2.7.1.24). Catalysed by dephospho-CoA kinase: coaE (RQP59_04175).

Reaction sequence 18
1. L-Glutamate => gamma-L-Glutamyl-L-cysteine. ATP + L-Glutamate + L-Cysteine <=> ADP + Orthophosphate + gamma-L-Glutamyl-L-cysteine (R00894, EC 6.3.2.2). Catalysed by glutamate---cysteine ligase: gshA (RQP59_18330).
2. gamma-L-Glutamyl-L-cysteine => Glutathione. ATP + gamma-L-Glutamyl-L-cysteine + Glycine <=> ADP + Orthophosphate + Glutathione (R00497, EC 6.3.2.3). Catalysed by glutathione synthase: gshB (RQP59_19510).

Reaction sequence 19 (genes listed for only part of it)
1. GTP => (8S)-3',8-Cyclo-7,8-dihydroguanosine 5'-triphosphate. GTP + S-Adenosyl-L-methionine + Reduced acceptor <=> (8S)-3',8-Cyclo-7,8-dihydroguanosine 5'-triphosphate + 5'-Deoxyadenosine + L-Methionine + Acceptor (R09394, EC 4.1.99.22). Catalysed by GTP 3',8-cyclase: moaA (RQP59_06985).
2. (8S)-3',8-Cyclo-7,8-dihydroguanosine 5'-triphosphate => Precursor Z. (8S)-3',8-Cyclo-7,8-dihydroguanosine 5'-triphosphate + H2O <=> Precursor Z + Diphosphate (R11372, EC 4.6.1.17). Catalysed by cyclic pyranopterin monophosphate synthase: moaC (RQP59_06995).
3. Precursor Z => Molybdopterin. Precursor Z + 2 Thiocarboxy-[sulfur-carrier protein] <=> Molybdopterin + 2 Sulfur-carrier protein (R09395, EC 2.8.1.12). Catalysed by molybdopterin synthase catalytic subunit: moaE (RQP59_07005).
4. Molybdopterin => Adenylated molybdopterin. ATP + Molybdopterin <=> Diphosphate + Adenylated molybdopterin (R09726, EC 2.7.7.75). Catalysed by molybdopterin adenylyltransferase: moaB (RQP59_06990); molybdopterin adenylyltransferase: mog (RQP59_03805).
5. Adenylated molybdopterin => Molybdoenzyme molybdenum cofactor. Reaction R09735.

Reaction sequence 20 (genes listed for only part of it)
1. Tetrahydrofolate => 5,10-Methylenetetrahydrofolate. 5,10-Methylenetetrahydrofolate + Glycine + H2O <=> Tetrahydrofolate + L-Serine (R00945, EC 2.1.2.1). Catalysed by glycine hydroxymethyltransferase: glyA (RQP59_17700).
2. 5,10-Methylenetetrahydrofolate <=> 5,10-Methenyltetrahydrofolate. 5,10-Methylenetetrahydrofolate + NADP+ <=> 5,10-Methenyltetrahydrofolate + NADPH (R01220, EC 1.5.1.5). Catalysed by methylenetetrahydrofolate dehydrogenase (NADP+) / methenyltetrahydrofolate cyclohydrolase: folD (RQP59_05730).
3. 5,10-Methenyltetrahydrofolate <=> 10-Formyltetrahydrofolate. 5,10-Methenyltetrahydrofolate + H2O <=> 10-Formyltetrahydrofolate + H+ (R01655, EC 3.5.4.9). Catalysed by methylenetetrahydrofolate dehydrogenase (NADP+) / methenyltetrahydrofolate cyclohydrolase: folD.
4. 10-Formyltetrahydrofolate => Tetrahydrofolate. Reaction R00943.

Further reactions
* Cob(II)yrinate a,c diamide => Adenosyl cobyrinate a,c diamide. 2 ATP + 2 Cob(II)yrinate a,c diamide + [Reduced NADPH---hemoprotein reductase] <=> 2 Triphosphate + 2 Adenosyl cobyrinate a,c diamide + [Oxidized NADPH---hemoprotein reductase] (R12184, EC 2.5.1.17). Catalysed by cob(I)alamin adenosyltransferase: cobO (RQP59_11745).
* Coproporphyrin III => Fe-coproporphyrin III. Fe-coproporphyrin III + 2 H+ <=> Coproporphyrin III + Fe2+ (R11329, EC 4.99.1.9). Catalysed by protoporphyrin/coproporphyrin ferrochelatase: hemH.
* D-Fructose 6-phosphate => D-Mannose 6-phosphate. D-Mannose 6-phosphate <=> D-Fructose 6-phosphate (R00772, EC 5.3.1.8). Catalysed by mannose-6-phosphate isomerase: manA (RQP59_10065).
* D-Glucose 1-phosphate => UDP-glucose. UTP + D-Glucose 1-phosphate <=> Diphosphate + UDP-glucose (R00289, EC 2.7.7.9). Catalysed by UTP--glucose-1-phosphate uridylyltransferase: galU (RQP59_11580), galF (RQP59_15640).
* UDP-glucose => UDP-glucuronate. UDP-glucose + H2O + 2 NAD+ <=> UDP-glucuronate + 2 NADH + 2 H+ (R00286, EC 1.1.1.22). Catalysed by UDPglucose 6-dehydrogenase: ugd (RQP59_15530).
* 8-Amino-7-(carboxyamino)nonanoate => Dethiobiotin. 8-Amino-7-(carboxyamino)nonanoate + ATP <=> Dethiobiotin + ADP + Orthophosphate (R12934, EC 6.3.3.3). Catalysed by dethiobiotin synthetase: bioD.
* Chorismate => 4-Amino-4-deoxychorismate. Chorismate + L-Glutamine <=> 4-Amino-4-deoxychorismate + L-Glutamate (R01716, EC 2.6.1.85). Catalysed by para-aminobenzoate synthetase component II: pabA (RQP59_21780); para-aminobenzoate synthetase component I: pabB (RQP59_10990).
* 4-Amino-4-deoxychorismate => 4-Aminobenzoate. 4-Amino-4-deoxychorismate <=> 4-Aminobenzoate + Pyruvate (R05553, EC 4.1.3.38). Catalysed by 4-amino-4-deoxychorismate lyase: pabC (RQP59_08895).
* Phylloquinone => Phylloquinol. Phylloquinone + NADH + H+ <=> Phylloquinol + NAD+ (R03816, EC 1.6.5.2). Catalysed by NAD(P)H dehydrogenase (quinone): wrbA (RQP59_08450).
* Heme => Heme O. Heme + H2O + trans,trans-Farnesyl diphosphate <=> Heme O + Diphosphate (R07411, EC 2.5.1.141). Catalysed by heme o synthase: cyoE (RQP59_05275).
* GTP => 7,8-Dihydroneopterin 3'-triphosphate. GTP + H2O <=> 7,8-Dihydroneopterin 3'-triphosphate + Formate (R00424, EC 3.5.4.16). Catalysed by GTP cyclohydrolase IA: folE.
* 7,8-Dihydroneopterin 3'-triphosphate => 6-Pyruvoyltetrahydropterin. 7,8-Dihydroneopterin 3'-triphosphate <=> 6-Pyruvoyltetrahydropterin + Triphosphate (R04286, EC 4.2.3.12). Catalysed by 6-pyruvoyltetrahydropterin/6-carboxytetrahydropterin synthase: queD (RQP59_18715).
* 4-Methyl-5-(2-phosphooxyethyl)thiazole + 4-Amino-5-hydroxymethyl-2-methylpyrimidine diphosphate => Thiamin monophosphate. 4-Amino-5-hydroxymethyl-2-methylpyrimidine diphosphate + 4-Methyl-5-(2-phosphooxyethyl)thiazole <=> Diphosphate + Thiamin monophosphate (R03223, EC 2.5.1.3). Catalysed by thiamine-phosphate pyrophosphorylase: thiE.
* Menaquinone => Menaquinol. Menaquinone + H+ + NADH <=> Menaquinol + NAD+ (R02964, EC 1.6.5.2). Catalysed by NAD(P)H dehydrogenase (quinone): wrbA.
* NAD+ => NADP+. ATP + NAD+ <=> ADP + NADP+ (R00104, EC 2.7.1.23). Catalysed by NAD+ kinase: nadK (RQP59_18030).
* Dihydrofolate <=> Folate. Dihydrofolate + NAD+ <=> Folate + NADH + H+ (R02235, EC 1.5.1.3). Catalysed by dihydrofolate reductase: folA.
* Folate => Tetrahydrofolate. Tetrahydrofolate + 2 NAD+ <=> Folate + 2 NADH + 2 H+ (R00937, EC 1.5.1.3). Catalysed by dihydrofolate reductase: folA.
* Tetrahydrofolate <=> THF-L-glutamate. ATP + Tetrahydrofolate + L-Glutamate <=> ADP + Orthophosphate + THF-L-glutamate (R00942, EC 6.3.2.17). Catalysed by dihydrofolate synthase / folylpolyglutamate synthase: folC.
* Folate => Tetrahydrofolate. Tetrahydrofolate + 2 NADP+ <=> Folate + 2 NADPH + 2 H+ (R00940, EC 1.5.1.3). Catalysed by dihydrofolate reductase: folA.
* Dihydrofolate <=> Folate. Dihydrofolate + NADP+ <=> Folate + NADPH + H+ (R02236, EC 1.5.1.3). Catalysed by dihydrofolate reductase: folA.
* 4-Amino-5-hydroxymethyl-2-methylpyrimidine => 4-Amino-2-methyl-5-(phosphooxymethyl)pyrimidine. ATP + 4-Amino-5-hydroxymethyl-2-methylpyrimidine <=> ADP + 4-Amino-2-methyl-5-(phosphooxymethyl)pyrimidine (R03471, EC 2.7.1.49). Catalysed by hydroxymethylpyrimidine/phosphomethylpyrimidine kinase: thiD.
* 5-(2-Hydroxyethyl)-4-methylthiazole => 4-Methyl-5-(2-phosphooxyethyl)thiazole. ATP + 5-(2-Hydroxyethyl)-4-methylthiazole <=> ADP + 4-Methyl-5-(2-phosphooxyethyl)thiazole (R04448, EC 2.7.1.50). Catalysed by hydroxyethylthiazole kinase: thiM (RQP59_15870).
* Enzyme N6-(dihydrolipoyl)lysine <=> Enzyme N6-(lipoyl)lysine. Enzyme N6-(dihydrolipoyl)lysine + NAD+ <=> Enzyme N6-(lipoyl)lysine + NADH + H+ (R07618, EC 1.8.1.4). Catalysed by dihydrolipoyl dehydrogenase: lpdA (RQP59_04250).
* Pyridoxal <=> Pyridoxal phosphate. ATP + Pyridoxal <=> ADP + Pyridoxal phosphate (R00174, EC 2.7.1.35). Catalysed by pyridoxine kinase: pdxY (RQP59_09970), pdxK (RQP59_17160).
* L-Methionine => S-Adenosyl-L-methionine. Orthophosphate + Diphosphate + S-Adenosyl-L-methionine <=> ATP + L-Methionine + H2O (R00177, EC 2.5.1.6). Catalysed by S-adenosylmethionine synthetase: metK (RQP59_19485).
* Nicotinamide => Nicotinate. Nicotinamide + H2O <=> Nicotinate + Ammonia (R01268, EC 3.5.1.19). Catalysed by nicotinamidase/pyrazinamidase: pncA (RQP59_09220).
* Nicotinate => Nicotinate D-ribonucleotide. Nicotinate D-ribonucleotide + Diphosphate + ADP + Orthophosphate <=> Nicotinate + 5-Phospho-alpha-D-ribose 1-diphosphate + ATP + H2O + H+ (R01724, EC 6.3.4.21). Catalysed by nicotinate phosphoribosyltransferase: pncB (RQP59_07925).
* Cob(I)alamin => Cobamide coenzyme. ATP + Cob(I)alamin <=> Triphosphate + Cobamide coenzyme (R01492, EC 2.5.1.17). Catalysed by cob(I)alamin adenosyltransferase: cobO.
* Pyridoxine <=> Pyridoxine phosphate. ATP + Pyridoxine <=> ADP + Pyridoxine phosphate (R01909, EC 2.7.1.35). Catalysed by pyridoxine kinase: pdxY, pdxK.
* L-Cysteine => [Enzyme]-S-sulfanylcysteine. [Enzyme]-cysteine + L-Cysteine <=> [Enzyme]-S-sulfanylcysteine + L-Alanine (R07460, EC 2.8.1.7). Catalysed by cysteine desulfurase: iscS (RQP59_17655).
* Octanoic acid => [Lipoyl-carrier protein E2]-N6-octanoyl-L-lysine. ATP + Octanoic acid + Lipoyl-carrier protein E2 <=> [Lipoyl-carrier protein E2]-N6-octanoyl-L-lysine + AMP + Diphosphate (R12429, EC 6.3.1.20). Catalysed by lipoate---protein ligase: lplA (RQP59_03680).
* 7,8-Dihydrobiopterin => Tetrahydrobiopterin. Tetrahydrobiopterin + NADP+ <=> 7,8-Dihydrobiopterin + NADPH + H+ (R11765, EC 1.5.1.3). Catalysed by dihydrofolate reductase: folA.
* THF-polyglutamate <=> THF-polyglutamate. ATP + THF-polyglutamate(n) + L-Glutamate <=> ADP + Orthophosphate + THF-polyglutamate(n+1) (R04241, EC 6.3.2.17). Catalysed by dihydrofolate synthase / folylpolyglutamate synthase: folC.

The pathway described above: Biosynthesis of cofactors - Enterobacter chuandaensis
KEGG pathway echu01240

Modules complete in this genome
* Riboflavin biosynthesis, plants and bacteria, GTP => riboflavin/FMN/FAD (M00125)
* Tetrahydrofolate biosynthesis, GTP => THF (M00126)
* Thiamine biosynthesis, prokaryotes, AIR (+ DXP/tyrosine) => TMP/TPP (M00127)
* Adenine ribonucleotide biosynthesis, IMP => ADP,ATP (M00049)
* De novo pyrimidine biosynthesis, glutamine (+ PRPP) => UMP (M00051)
* Pyrimidine ribonucleotide biosynthesis, UMP => UDP/UTP,CDP/CTP (M00052)
* NAD biosynthesis, aspartate => quinolinate => NAD (M00115)
* Menaquinone biosynthesis, chorismate (+ polyprenyl-PP) => menaquinol (M00116)
* Ubiquinone biosynthesis, prokaryotes, chorismate (+ polyprenyl-PP) => ubiquinol (M00117)
* Glutathione biosynthesis, glutamate => glutathione (M00118)
* Pantothenate biosynthesis, valine/L-aspartate => pantothenate (M00119)
* Coenzyme A biosynthesis, pantothenate => CoA (M00120)
* Heme biosynthesis, plants and bacteria, glutamate => heme (M00121)
* Biotin biosynthesis, pimeloyl-ACP/CoA => biotin (M00123)
* Pyridoxal phosphate biosynthesis, erythrose-4P => pyridoxal-P (M00124)
* Pimeloyl-ACP biosynthesis, BioC-BioH pathway, malonyl-ACP => pimeloyl-ACP (M00572)
* Siroheme biosynthesis, glutamyl-tRNA => siroheme (M00846)
* Lipoic acid biosynthesis, plants and bacteria, octanoyl-ACP => dihydrolipoyl-E2/H (M00881)
